Organism: Escherichia coli (strain SE11)
Category: Metabolite Pathway / Metabolic
Propagated by homology from SMP0641517

Description
Phospholipids are membrane components in E. coli. The major phospholipids of E. coli are phosphatidylethanolamine, phosphatidylglycerol, and cardiolipin. All phospholipids contain sn-glycerol-3-phosphate esterified with fatty acids at the sn-1 and sn-2 positions. The reaction starts from a glycerone phosphate (dihydroxyacetone phosphate) produced in glycolysis. The glycerone phosphate is transformed into an sn-glycerol 3-phosphate (glycerol 3 phosphate) by NADPH-driven glycerol-3-phosphate dehydrogenase. sn-Glycerol 3-phosphate is transformed to a 1-acyl-sn-glycerol 3-phosphate (lysophosphatidic acid). This can be achieved by an sn-glycerol-3-phosphate acyltransferase that interacts either with a long-chain acyl-CoA or with an acyl-[acp]. The 1-acyl-sn-glycerol 3-phosphate is transformed into a 1,2-diacyl-sn-glycerol 3-phosphate (phosphatidic acid) through a 1-acylglycerol-3-phosphate O-acyltransferase. This compound is then converted into a CPD-diacylglycerol through a CTP phosphatidate cytididyltransferase. CPD-diacylglycerol can be transformed either into an L-1-phosphatidylserine or an L-1-phosphatidylglycerol-phosphate through a phosphatidylserine synthase or a phosphatidylglycerophosphate synthase, respectively. The L-1-phosphatidylserine transforms into L-1-phosphatidylethanolamine through a phosphatidylserine decarboxylase. On the other hand, L-1-phosphatidylglycerol-phosphate gets transformed into an L-1-phosphatidyl-glycerol through a phosphatidylglycerophosphatase. These 2 products combine to produce a cardiolipin and an ethanolamine. The L-1 phosphatidyl-glycerol can also interact with cardiolipin synthase resulting in a glycerol and a cardiolipin.

Pathway: Cardiolipin Biosynthesis CL(17:0cycw7/16:1(9Z)/14:0/16:1(9Z)) (SMP0670447)